A KEGG organism pathway
Organism: Rhodovulum sp. HP10 (Prokaryotes > Bacteria > Alphaproteobacteria > Rhodovulum)
Derived from the reference map by orthology, which does not show that the pathway is active here.

[Reactions]
- 3-Hydroxy-L-kynurenine => 3-Hydroxyanthranilate. 3-Hydroxy-L-kynurenine + H2O <=> 3-Hydroxyanthranilate + L-Alanine (R02668, EC 3.7.1.3). Catalysed by kynureninase: kynU (ACK8CO_03265).
- 3-Hydroxyanthranilate => Cinnavalininate. 2 3-Hydroxyanthranilate + 4 Oxygen <=> Cinnavalininate + 2 Superoxide + 2 Hydrogen peroxide + 2 H+ (R02670, EC 1.11.1.21). Catalysed by catalase-peroxidase: katG (ACK8CO_01420).
- Indole-3-acetaldehyde => Indole-3-acetate. Indole-3-acetaldehyde + NAD+ + H2O <=> Indole-3-acetate + NADH + H+ (R02678, EC 1.2.1.3). Catalysed by aldehyde dehydrogenase (NAD+): ACK8CO_14675, ACK8CO_14730.
- (Indol-3-yl)acetamide => Indole-3-acetate. (Indol-3-yl)acetamide + H2O <=> Indole-3-acetate + Ammonia (R03096, EC 3.5.1.4). Catalysed by amidase: ACK8CO_01660, ACK8CO_13780.
- L-Formylkynurenine => Formylanthranilate. L-Formylkynurenine + H2O <=> Formylanthranilate + L-Alanine (R03936, EC 3.7.1.3). Catalysed by kynureninase: kynU.
- L-Kynurenine => Anthranilate. L-Kynurenine + H2O <=> Anthranilate + L-Alanine (R00987, EC 3.7.1.3). Catalysed by kynureninase: kynU.
- 2-Oxoadipate => Glutaryl-CoA. 2-Oxoadipate + CoA + NAD+ <=> Glutaryl-CoA + CO2 + NADH + H+ (R01933, EC 1.2.1.-). Catalysed by dihydrolipoyl dehydrogenase: lpdA (ACK8CO_13980), lpdA (ACK8CO_18610); 2-oxoglutarate dehydrogenase E2 component (dihydrolipoamide succinyltransferase): odhB (ACK8CO_14000).
- Glutaryl-CoA => Crotonoyl-CoA. Glutaryl-CoA + Electron-transferring flavoprotein <=> Crotonoyl-CoA + Reduced electron-transferring flavoprotein + CO2 (R02488, EC 1.3.8.6). Catalysed by glutaryl-CoA dehydrogenase: ACK8CO_18735.
- Crotonoyl-CoA => (S)-3-Hydroxybutanoyl-CoA. (S)-3-Hydroxybutanoyl-CoA <=> Crotonoyl-CoA + H2O (R03026, EC 4.2.1.17). Catalysed by 3-hydroxyacyl-CoA dehydrogenase / enoyl-CoA hydratase / 3-hydroxybutyryl-CoA epimerase: ACK8CO_16100.
- (S)-3-Hydroxybutanoyl-CoA => Acetoacetyl-CoA. (S)-3-Hydroxybutanoyl-CoA + NAD+ <=> Acetoacetyl-CoA + NADH + H+ (R01975, EC 1.1.1.35). Catalysed by 3-hydroxyacyl-CoA dehydrogenase / enoyl-CoA hydratase / 3-hydroxybutyryl-CoA epimerase: ACK8CO_16100.
- Acetoacetyl-CoA => Acetyl-CoA. 2 Acetyl-CoA <=> CoA + Acetoacetyl-CoA (R00238, EC 2.3.1.9). Catalysed by acetyl-CoA C-acetyltransferase: bktB (ACK8CO_10240), ACK8CO_10675, ACK8CO_10895, ACK8CO_16105, ACK8CO_16685.
- 5-Hydroxyindoleacetaldehyde => 5-Hydroxyindoleacetate. 5-Hydroxyindoleacetaldehyde + NAD+ + H2O <=> 5-Hydroxyindoleacetate + H+ + NADH (R04903, EC 1.2.1.3). Catalysed by aldehyde dehydrogenase (NAD+): ACK8CO_14675, ACK8CO_14730.

The pathway described above: Tryptophan metabolism - Rhodovulum sp. HP10
KEGG pathway rhov00380
Class: Metabolism > Amino acid metabolism
